Transport, periplasmatic in Salmonella enterica subsp enterica serovar Enteritidis str 62 1976 (part 2 of 2)
Subsystem of AGORA2 Salmonella enterica subsp enterica serovar Enteritidis str 62 1976, a genome-scale metabolic model of Salmonella enterica subsp enterica serovar Enteritidis str 62 1976, version 2.01. It holds 406 reactions.

reaction | equation | compartment | EC | gene rule | PMID
GLYCYSabcpp: Gly-Cys ABC transporter, periplasmatic | ATP [cytosol] + Gly-Cys [periplasm] + Water [cytosol] -> ADP [cytosol] + Gly-Cys [cytosol] + proton [cytosol] + hydrogenphosphate [cytosol] | several | - | - | -
GLYCtex: Glycerol diffusion extracellular to periplasm | Glycerol [extracellular space] <-> Glycerol [periplasm] | several | - | - | -
GLYCtpp: Glycerol Transport via Channel, periplasmatic | Glycerol [cytosol] <-> Glycerol [periplasm] | several | - | - | -
GLYGLNtex: Glycyl-L-glutamine diffusion extracellular to periplasm | Glycyl-L-glutamine [extracellular space] <-> Glycyl-L-glutamine [periplasm] | several | - | - | -
GLYGLNabcpp: Glycyl-L-glutamine transport via ABC system, periplasmatic | ATP [cytosol] + Glycyl-L-glutamine [periplasm] + Water [cytosol] -> ADP [cytosol] + Glycyl-L-glutamine [cytosol] + proton [cytosol] + hydrogenphosphate [cytosol] | several | - | - | -
GLYGLUtex: Glycyl-L-glutamate diffusion extracellular to periplasm | Glycyl-L-glutamate [extracellular space] <-> Glycyl-L-glutamate [periplasm] | several | - | - | -
GLYGLUabcpp: Glycyl-L-glutamate transport via ABC system, periplasmatic | ATP [cytosol] + Glycyl-L-glutamate [periplasm] + Water [cytosol] -> ADP [cytosol] + Glycyl-L-glutamate [cytosol] + proton [cytosol] + hydrogenphosphate [cytosol] | several | - | - | -
GLYLEUtex: Glycylleucine diffusion extracellular to periplasm | Glycylleucine [extracellular space] <-> Glycylleucine [periplasm] | several | - | - | -
GLYLEUPEPT1tcpp: Transport of Glycylleucine by the Apical Pept1 Amino Acid Transporters, periplasmatic | Glycylleucine [periplasm] + proton [periplasm] -> Glycylleucine [cytosol] + proton [cytosol] | several | - | - | -
GLYMETtex: Glycyl-L-methionine diffusion extracellular to periplasm | Glycyl-L-methionine [extracellular space] <-> Glycyl-L-methionine [periplasm] | several | - | - | -
GLYMETabcpp: Glycyl-L-methionine transport via ABC system, periplasmatic | ATP [cytosol] + Glycyl-L-methionine [periplasm] + Water [cytosol] -> ADP [cytosol] + Glycyl-L-methionine [cytosol] + proton [cytosol] + hydrogenphosphate [cytosol] | several | - | - | -
GLYPHEtex: Glycylphenylalanine diffusion extracellular to periplasm | Glycylphenylalanine [extracellular space] <-> Glycylphenylalanine [periplasm] | several | - | - | -
GLYPHEabcpp: Glycyl-L-phenylalanine transport via ABC system, periplasmatic | ATP [cytosol] + Glycylphenylalanine [periplasm] + Water [cytosol] -> ADP [cytosol] + Glycylphenylalanine [cytosol] + proton [cytosol] + hydrogenphosphate [cytosol] | several | - | - | -
GLYPROtex: Glycylproline diffusion extracellular to periplasm | Glycylproline [extracellular space] <-> Glycylproline [periplasm] | several | - | - | -
GLYPROabcpp: Glycyl-L-proline transport via ABC system, periplasmatic | ATP [cytosol] + Glycylproline [periplasm] + Water [cytosol] -> ADP [cytosol] + Glycylproline [cytosol] + proton [cytosol] + hydrogenphosphate [cytosol] | several | - | - | -
GLYTYRtex: Glycyl-L-tyrosine diffusion extracellular to periplasm | Glycyl-L-tyrosine [extracellular space] <-> Glycyl-L-tyrosine [periplasm] | several | - | - | -
GLYTYRabcpp: Glycyl-L-tyrosine transport via ABC system, periplasmatic | ATP [cytosol] + Glycyl-L-tyrosine [periplasm] + Water [cytosol] -> ADP [cytosol] + Glycyl-L-tyrosine [cytosol] + proton [cytosol] + hydrogenphosphate [cytosol] | several | - | - | -
GLYtex: Glycine diffusion extracellular to periplasm | Glycine [extracellular space] <-> Glycine [periplasm] | several | - | - | -
GLYt2rpp: Glycine Reversible Transport via Proton Symport, periplasmatic | Glycine [periplasm] + proton [periplasm] <-> Glycine [cytosol] + proton [cytosol] | several | - | - | -
H2Otex: Water diffusion extracellular to periplasm | Water [extracellular space] <-> Water [periplasm] | several | - | - | -
H2Otpp: H2O Transport via Diffusion, periplasmatic | Water [periplasm] <-> Water [cytosol] | several | - | - | -
H2Stex: Hydrogen sulfide diffusion extracellular to periplasm | Hydrogen sulfide [extracellular space] <-> Hydrogen sulfide [periplasm] | several | - | - | -
H2Stpp: h2s transport (diffusion), periplasmatic | Hydrogen sulfide [periplasm] <-> Hydrogen sulfide [cytosol] | several | - | - | -
HDCAtex: Hexadecanoate (n-C16:0) diffusion extracellular to periplasm | Hexadecanoate (n-C16:0) [extracellular space] <-> Hexadecanoate (n-C16:0) [periplasm] | several | - | - | -
HDCAt2pp: Hexadecanoate transport via proton symport, periplasmatic | proton [periplasm] + Hexadecanoate (n-C16:0) [periplasm] -> proton [cytosol] + Hexadecanoate (n-C16:0) [cytosol] | several | - | - | -
HG2abcpp: Mercury (Hg+2) ABC transporter, periplasmatic | ATP [cytosol] + Water [cytosol] + Hg2+ [cytosol] -> ADP [cytosol] + proton [cytosol] + Hg2+ [periplasm] + hydrogenphosphate [cytosol] | several | - | - | -
HG2tex: Hg2+ diffusion extracellular to periplasm | Hg2+ [extracellular space] <-> Hg2+ [periplasm] | several | - | - | -
HIS_Ltex: L-histidine diffusion extracellular to periplasm | L-histidine [extracellular space] <-> L-histidine [periplasm] | several | - | - | -
HISCAT1pp: Transport of L-Histidine by Y+ Transporter, periplasmatic | L-histidine [cytosol] <-> L-histidine [periplasm] | several | - | - | -
HISabcpp: L-histidine transport via ABC system, periplasmatic | ATP [cytosol] + Water [cytosol] + L-histidine [periplasm] -> ADP [cytosol] + proton [cytosol] + L-histidine [cytosol] + hydrogenphosphate [cytosol] | several | 3.6.3.21 | - | -
HISt2pp: L histidine transport in via proton symport, periplasmatic | proton [periplasm] + L-histidine [periplasm] -> proton [cytosol] + L-histidine [cytosol] | several | - | - | -
HXANtex: Hypoxanthine diffusion extracellular to periplasm | Hypoxanthine [extracellular space] <-> Hypoxanthine [periplasm] | several | - | - | -
HYXNtpp: Hypoxanthine Transport, periplasmatic | Hypoxanthine [periplasm] <-> Hypoxanthine [cytosol] | several | - | - | -
Htex: proton diffusion extracellular to periplasm | proton [extracellular space] <-> proton [periplasm] | several | - | - | -
IDON_Ltex: L-Idonate diffusion extracellular to periplasm | L-Idonate [extracellular space] <-> L-Idonate [periplasm] | several | - | - | -
IDONt2rpp: L-idonate transport via proton symport, reversible, periplasmatic | proton [periplasm] + L-Idonate [periplasm] <-> proton [cytosol] + L-Idonate [cytosol] | several | 3.6.3 | - | -
ILE_Ltex: L-isoleucine diffusion extracellular to periplasm | L-isoleucine [extracellular space] <-> L-isoleucine [periplasm] | several | - | - | -
ILEabcpp: L-isoleucine transport via ABC system, periplasmatic | ATP [cytosol] + Water [cytosol] + L-isoleucine [periplasm] -> ADP [cytosol] + proton [cytosol] + L-isoleucine [cytosol] + hydrogenphosphate [cytosol] | several | - | - | -
ILEt2rpp: L-isoleucine reversible transport via proton symport, periplasmatic | proton [periplasm] + L-isoleucine [periplasm] <-> proton [cytosol] + L-isoleucine [cytosol] | several | - | - | -
ISNZDtex: Isoniazid diffusion extracellular to periplasm | Isoniazid [extracellular space] <-> Isoniazid [periplasm] | several | - | - | -
ISNZDppp: Isoniazid permease, periplasmatic | Isoniazid [periplasm] <-> Isoniazid [cytosol] | several | - | - | -
Ktex: potassium diffusion extracellular to periplasm | potassium [extracellular space] <-> potassium [periplasm] | several | - | - | -
Kt1rpp: potassium transport via uniport reversible (facilitated diffusion), periplasmatic | potassium [periplasm] <-> potassium [cytosol] | several | - | - | -
Kt3pp: potassium proton antiporter irreversible, periplasmatic | proton [periplasm] + potassium [cytosol] -> proton [cytosol] + potassium [periplasm] | several | - | - | -
LAC_Dtex: D-lactate diffusion extracellular to periplasm | D-lactate [extracellular space] <-> D-lactate [periplasm] | several | - | - | -
D_LACt2pp: D-Lactate Transport via Proton Symport, periplasmatic | proton [periplasm] + D-lactate [periplasm] <-> proton [cytosol] + D-lactate [cytosol] | several | - | - | -
LAC_Ltex: L-lactate diffusion extracellular to periplasm | L-lactate [extracellular space] <-> L-lactate [periplasm] | several | - | - | -
L_LACt2rpp: L-Lactate Reversible Transport via Proton Symport, periplasmatic | proton [periplasm] + L-lactate [periplasm] <-> proton [cytosol] + L-lactate [cytosol] | several | - | - | -
LEU_Ltex: L-leucine diffusion extracellular to periplasm | L-leucine [extracellular space] <-> L-leucine [periplasm] | several | - | - | -
LEUabcpp: L-leucine transport via ABC system, periplasmatic | ATP [cytosol] + Water [cytosol] + L-leucine [periplasm] -> ADP [cytosol] + proton [cytosol] + L-leucine [cytosol] + hydrogenphosphate [cytosol] | several | - | - | -
LEUt2rpp: L-leucine reversible transport via proton symport, periplasmatic | proton [periplasm] + L-leucine [periplasm] <-> proton [cytosol] + L-leucine [cytosol] | several | - | - | -
MALTHXtex: Maltohexaose diffusion extracellular to periplasm | Maltohexaose [extracellular space] <-> Maltohexaose [periplasm] | several | - | - | -
MALTHXabcpp: maltohexaose transport via ABC system, periplasmatic | ATP [cytosol] + Water [cytosol] + Maltohexaose [periplasm] -> ADP [cytosol] + proton [cytosol] + Maltohexaose [cytosol] + hydrogenphosphate [cytosol] | several | - | - | -
MALTTRtex: maltotriose diffusion extracellular to periplasm | maltotriose [extracellular space] <-> maltotriose [periplasm] | several | - | - | -
MALTTRabcpp: Maltotriose transport via ABC system, periplasmatic | ATP [cytosol] + Water [cytosol] + maltotriose [periplasm] -> ADP [cytosol] + proton [cytosol] + maltotriose [cytosol] + hydrogenphosphate [cytosol] | several | 3.6.3 | - | -
MALTtex: Maltose diffusion extracellular to periplasm | Maltose [extracellular space] <-> Maltose [periplasm] | several | - | - | -
MALTabcpp: maltose transport via ABC system, periplasmatic | ATP [cytosol] + Water [cytosol] + Maltose [periplasm] -> ADP [cytosol] + proton [cytosol] + Maltose [cytosol] + hydrogenphosphate [cytosol] | several | 3.6.3.19 | - | -
MALTptspp: maltose transport via PEP:Pyr PTS, periplasmatic | Maltose [periplasm] + Phosphoenolpyruvate [cytosol] -> Maltose 6-phosphate [cytosol] + Pyruvate [cytosol] | several | - | - | -
MAL_Ltex: (S)-malate(2-) diffusion extracellular to periplasm | L-malate [extracellular space] <-> L-malate [periplasm] | several | - | - | -
MALNAtpp: na1[c]/malate symporter, periplasmatic | L-malate [periplasm] + Sodium [periplasm] <-> L-malate [cytosol] + Sodium [cytosol] | several | - | - | -
MALt2rpp: L-malate reversible transport via proton symport, periplasmatic | proton [periplasm] + L-malate [periplasm] <-> proton [cytosol] + L-malate [cytosol] | several | - | - | -
MALt2_2pp: Malate transport via proton symport (2 H), periplasmatic | 2 proton [periplasm] + L-malate [periplasm] -> 2 proton [cytosol] + L-malate [cytosol] | several | - | - | -
MAN6Ptex: D-Mannose 6-phosphate diffusion extracellular to periplasm | D-Mannose 6-phosphate [extracellular space] <-> D-Mannose 6-phosphate [periplasm] | several | - | - | -
MAN6Pt6_2pp: Mannose-6-phosphate transport via phosphate antiport, periplasmatic | D-Mannose 6-phosphate [periplasm] + 2 hydrogenphosphate [cytosol] -> D-Mannose 6-phosphate [cytosol] + 2 hydrogenphosphate [periplasm] | several | - | - | -
MANTRtex: mannotriose (beta-1,4) diffusion extracellular to periplasm | mannotriose (beta-1,4) [extracellular space] <-> mannotriose (beta-1,4) [periplasm] | several | - | - | -
MANTRabcpp: mannotriose transport via ABC transporter, periplasmatic | ATP [cytosol] + Water [cytosol] + mannotriose (beta-1,4) [periplasm] -> ADP [cytosol] + proton [cytosol] + mannotriose (beta-1,4) [cytosol] + hydrogenphosphate [cytosol] | several | - | - | -
MANtex: D-Mannose diffusion extracellular to periplasm | D-Mannose [extracellular space] <-> D-Mannose [periplasm] | several | - | - | -
MANabcpp: mannose transport via ABC transporter, periplasmatic | ATP [cytosol] + Water [cytosol] + D-Mannose [periplasm] -> ADP [cytosol] + proton [cytosol] + D-Mannose [cytosol] + hydrogenphosphate [cytosol] | several | - | - | -
MANptspp: D-mannose transport via PEP:Pyr PTS, periplasmatic | D-Mannose [periplasm] + Phosphoenolpyruvate [cytosol] -> D-Mannose 6-phosphate [cytosol] + Pyruvate [cytosol] | several | - | - | -
MELIBtex: Melibiose diffusion extracellular to periplasm | Melibiose [extracellular space] <-> Melibiose [periplasm] | several | - | - | -
MELIBabcpp: melibiose transport via ABC system (import), periplasmatic | ATP [cytosol] + Water [cytosol] + Melibiose [periplasm] -> ADP [cytosol] + proton [cytosol] + Melibiose [cytosol] + hydrogenphosphate [cytosol] | several | - | - | -
MELIBt2rpp: Melibiose transport in via symport, reversible, periplasmatic | proton [periplasm] + Melibiose [periplasm] <-> proton [cytosol] + Melibiose [cytosol] | several | - | - | -
MEOHtex: methanol diffusion extracellular to periplasm | methanol [extracellular space] <-> methanol [periplasm] | several | - | - | -
MEOHt2pp: Methanol Diffusion, periplasmatic | methanol [periplasm] <-> methanol [cytosol] | several | - | - | -
METALAtex: L-methionyl-L-alanine diffusion extracellular to periplasm | L-methionyl-L-alanine [extracellular space] <-> L-methionyl-L-alanine [periplasm] | several | - | - | -
METALAabcpp: L-methionyl-L-alanine transport via ABC system, periplasmatic | ATP [cytosol] + Water [cytosol] + L-methionyl-L-alanine [periplasm] -> ADP [cytosol] + proton [cytosol] + L-methionyl-L-alanine [cytosol] + hydrogenphosphate [cytosol] | several | - | - | -
METSOX_R_Ltex: L-methionine-R-sulfoxide diffusion extracellular to periplasm | L-methionine-R-sulfoxide [extracellular space] <-> L-methionine-R-sulfoxide [periplasm] | several | - | - | -
METSOX2abcpp: L-methionine R-oxide transport via ABC system, periplasmatic | ATP [cytosol] + Water [cytosol] + L-methionine-R-sulfoxide [periplasm] -> ADP [cytosol] + proton [cytosol] + L-methionine-R-sulfoxide [cytosol] + hydrogenphosphate [cytosol] | several | - | - | -
METSOX_S_Ltex: L-Methionine Sulfoxide diffusion extracellular to periplasm | L-Methionine Sulfoxide [extracellular space] <-> L-Methionine Sulfoxide [periplasm] | several | - | - | -
METSOX1abcpp: L-methionine S-oxide transport via ABC system, periplasmatic | ATP [cytosol] + Water [cytosol] + L-Methionine Sulfoxide [periplasm] -> ADP [cytosol] + proton [cytosol] + L-Methionine Sulfoxide [cytosol] + hydrogenphosphate [cytosol] | several | - | - | -
MET_Dtex: D-Methionine diffusion extracellular to periplasm | D-Methionine [extracellular space] <-> D-Methionine [periplasm] | several | - | - | -
METDabcpp: D-methionine transport via ABC system, periplasmatic | ATP [cytosol] + Water [cytosol] + D-Methionine [periplasm] -> ADP [cytosol] + proton [cytosol] + D-Methionine [cytosol] + hydrogenphosphate [cytosol] | several | - | - | -
MET_Ltex: L-methionine diffusion extracellular to periplasm | L-methionine [extracellular space] <-> L-methionine [periplasm] | several | - | - | -
METabcpp: L-methionine transport via ABC system, periplasmatic | ATP [cytosol] + Water [cytosol] + L-methionine [periplasm] -> ADP [cytosol] + proton [cytosol] + L-methionine [cytosol] + hydrogenphosphate [cytosol] | several | - | - | -
MG2tex: magnesium diffusion extracellular to periplasm | magnesium [extracellular space] <-> magnesium [periplasm] | several | - | - | -
MG2abcpp: magnesium transport via ABC system, periplasmatic | ATP [cytosol] + Water [cytosol] + magnesium [periplasm] -> ADP [cytosol] + proton [cytosol] + magnesium [cytosol] + hydrogenphosphate [cytosol] | several | - | - | -
MGt5pp: magnesium transport in/out via permease (no H+), periplasmatic | magnesium [cytosol] <-> magnesium [periplasm] | several | - | - | -
MK8tpp: Menaquinone Secretion/ Uptake (Menaquinone 8), periplasmatic | Menaquinone 8 [cytosol] <-> Menaquinone 8 [periplasm] | several | - | - | -
MQN8tex: Menaquinone 8 diffusion extracellular to periplasm | Menaquinone 8 [extracellular space] <-> Menaquinone 8 [periplasm] | several | - | - | -
MN2tex: Mn2+ diffusion extracellular to periplasm | Mn2+ [extracellular space] <-> Mn2+ [periplasm] | several | - | - | -
MNabcpp: manganese transport via ABC system, periplasmatic | ATP [cytosol] + Water [cytosol] + Mn2+ [periplasm] -> ADP [cytosol] + proton [cytosol] + Mn2+ [cytosol] + hydrogenphosphate [cytosol] | several | - | - | -
MNt2pp: manganese transport in via proton symport, periplasmatic | proton [periplasm] + Mn2+ [periplasm] -> proton [cytosol] + Mn2+ [cytosol] | several | - | - | -
MNLtex: D-Mannitol diffusion extracellular to periplasm | D-Mannitol [extracellular space] <-> D-Mannitol [periplasm] | several | - | - | -
MNLptspp: mannitol transport via PEP:Pyr PTS, periplasmatic | D-Mannitol [periplasm] + Phosphoenolpyruvate [cytosol] -> D-Mannitol 1-phosphate [cytosol] + Pyruvate [cytosol] | several | - | - | -
NA1tex: Sodium diffusion extracellular to periplasm | Sodium [extracellular space] <-> Sodium [periplasm] | several | - | - | -
NAt3pp: sodium transport out via proton antiport, periplasmatic | proton [periplasm] + Sodium [cytosol] -> proton [cytosol] + Sodium [periplasm] | several | - | - | -
NCHLPHNCLtex: Nitrosochloramphenicol diffusion extracellular to periplasm | Nitrosochloramphenicol [extracellular space] <-> Nitrosochloramphenicol [periplasm] | several | - | - | -
NH4tbpp: Transport of Ammonium ion, periplasmatic | Ammonium [periplasm] <-> Ammonium [cytosol] | several | - | - | -
NH4tex: Ammonium diffusion extracellular to periplasm | Ammonium [extracellular space] <-> Ammonium [periplasm] | several | - | - | -
NI2tex: nickel diffusion extracellular to periplasm | nickel [extracellular space] <-> nickel [periplasm] | several | - | - | -
NIabcpp: nickel transport via ABC system, periplasmatic | ATP [cytosol] + Water [cytosol] + nickel [periplasm] -> ADP [cytosol] + proton [cytosol] + nickel [cytosol] + hydrogenphosphate [cytosol] | several | - | - | -
NMNtex: NMN diffusion extracellular to periplasm | NMN [extracellular space] <-> NMN [periplasm] | several | - | - | -
NMNPpp: NMN permease, periplasmatic | NMN [periplasm] -> NMN [cytosol] | several | - | - | -
NO2tex: Nitrite diffusion extracellular to periplasm | Nitrite [extracellular space] <-> Nitrite [periplasm] | several | - | - | -
NO2t2pp: nitrite transport in via proton symport, irreversible, periplasmatic | proton [periplasm] + Nitrite [periplasm] -> proton [cytosol] + Nitrite [cytosol] | several | - | - | -
NO3t7pp: nitrate transport in via nitrite antiport, periplasmatic | Nitrite [cytosol] + Nitrate [periplasm] -> Nitrite [periplasm] + Nitrate [cytosol] | several | - | - | -
NO3tex: Nitrate diffusion extracellular to periplasm | Nitrate [extracellular space] <-> Nitrate [periplasm] | several | - | - | -
NO3t2pp: nitrate transport in via proton symport, periplasmatic | proton [periplasm] + Nitrate [periplasm] -> proton [cytosol] + Nitrate [cytosol] | several | - | - | -
NZPtex: Nitrazepam, Benzalin, Neozepam diffusion extracellular to periplasm | Nitrazepam, Benzalin, Neozepam [extracellular space] <-> Nitrazepam, Benzalin, Neozepam [periplasm] | several | - | - | -
O2t5ipp: O2 transport in via diffusion, periplasmatic | O2 [periplasm] -> O2 [cytosol] | several | - | - | -
O2tex: O2 diffusion extracellular to periplasm | O2 [extracellular space] <-> O2 [periplasm] | several | - | - | -
OAAtex: Oxaloacetate diffusion extracellular to periplasm | Oxaloacetate [extracellular space] <-> Oxaloacetate [periplasm] | several | 5.3.2.2 | - | -
OAAt2rpp: Oxaloacetate transport in via proton symport reversible, periplasmatic | proton [periplasm] + Oxaloacetate [periplasm] <-> proton [cytosol] + Oxaloacetate [cytosol] | several | - | - | -
OCDCAtex: octadecanoate (n-C18:0) diffusion extracellular to periplasm | octadecanoate (n-C18:0) [extracellular space] <-> octadecanoate (n-C18:0) [periplasm] | several | - | - | -
OCDCAt2pp: Octadecanoate transport via proton symport, periplasmatic | proton [periplasm] + octadecanoate (n-C18:0) [periplasm] -> proton [cytosol] + octadecanoate (n-C18:0) [cytosol] | several | - | - | -
OXAtepp: Oxalate secretion by diffusion, periplasmatic | oxalate(2-) [cytosol] -> oxalate(2-) [periplasm] | several | - | - | -
OXAtex: oxalate(2-) diffusion extracellular to periplasm | oxalate(2-) [extracellular space] <-> oxalate(2-) [periplasm] | several | - | - | -
PBtex: Lead diffusion extracellular to periplasm | Lead [extracellular space] <-> Lead [periplasm] | several | - | - | -
PBtpp: Lead (Pb+2) ABC transporter, periplasmatic | ATP [cytosol] + Water [cytosol] + Lead [cytosol] -> ADP [cytosol] + proton [cytosol] + Lead [periplasm] + hydrogenphosphate [cytosol] | several | - | - | -
PCRESOLtex: p-Cresol diffusion extracellular to periplasm | p-Cresol [extracellular space] <-> p-Cresol [periplasm] | several | - | - | -
PCRESOLt2rpp: p-cresol transport via proton symport, periplasmatic | proton [periplasm] + p-Cresol [periplasm] <-> proton [cytosol] + p-Cresol [cytosol] | several | - | - | -
PHEMEtex: Protoheme diffusion extracellular to periplasm | Protoheme [extracellular space] <-> Protoheme [periplasm] | several | - | - | -
HEMEtipp: Heme transport via ABC system, periplasmatic | ATP [cytosol] + Water [cytosol] + Protoheme [periplasm] -> ADP [cytosol] + proton [cytosol] + Protoheme [cytosol] + hydrogenphosphate [cytosol] | several | - | - | -
PHE_Ltex: L-phenylalanine diffusion extracellular to periplasm | L-phenylalanine [extracellular space] <-> L-phenylalanine [periplasm] | several | - | - | -
PHEt2pp: L-phenylalanine transport via proton symport, periplasmatic | proton [periplasm] + L-phenylalanine [periplasm] -> proton [cytosol] + L-phenylalanine [cytosol] | several | - | - | -
PHEtecpp: Transport of L-Phenylalanine  via Diffusion, periplasmatic | L-phenylalanine [periplasm] <-> L-phenylalanine [cytosol] | several | - | - | -
PIMEtex: Pimelate diffusion extracellular to periplasm | Pimelate [extracellular space] <-> Pimelate [periplasm] | several | - | - | -
PIMEtrpp: pimelate transport via diffusion, reversible, periplasmatic | Pimelate [periplasm] <-> Pimelate [cytosol] | several | - | - | -
PIabcpp: phosphate transport via ABC system, periplasmatic | ATP [cytosol] + Water [cytosol] + hydrogenphosphate [periplasm] -> ADP [cytosol] + proton [cytosol] + 2 hydrogenphosphate [cytosol] | several | - | - | -
PIt6bipp: PIt6b irreversible, periplasmatic | proton [periplasm] + hydrogenphosphate [periplasm] -> proton [cytosol] + hydrogenphosphate [cytosol] | several | - | - | -
PIt7irpp: PIt7ir, periplasmatic | 3 Sodium [periplasm] + hydrogenphosphate [periplasm] -> 3 Sodium [cytosol] + hydrogenphosphate [cytosol] | several | - | - | -
PItex: hydrogenphosphate diffusion extracellular to periplasm | hydrogenphosphate [extracellular space] <-> hydrogenphosphate [periplasm] | several | - | - | -
PNTO_Rtex: (R)-Pantothenate diffusion extracellular to periplasm | (R)-Pantothenate [extracellular space] <-> (R)-Pantothenate [periplasm] | several | - | - | -
PNTOt4pp: Pantothenate sodium symporter, periplasmatic | Sodium [periplasm] + (R)-Pantothenate [periplasm] -> Sodium [cytosol] + (R)-Pantothenate [cytosol] | several | - | - | -
PPAt2rpp: Propionate transport via proton symport reversible, periplasmatic | proton [cytosol] + Propionate [cytosol] <-> proton [periplasm] + Propionate [periplasm] | several | - | - | -
PPAtex: propionate diffusion extracellular to periplasm | Propionate [extracellular space] <-> Propionate [periplasm] | several | - | - | -
PPIt2epp: Diphosphate export via proton symport, periplasmatic | proton [cytosol] + Diphosphate [cytosol] -> proton [periplasm] + Diphosphate [periplasm] | several | - | - | -
PPItex: Diphosphate diffusion extracellular to periplasm | Diphosphate [extracellular space] <-> Diphosphate [periplasm] | several | - | - | -
PPPNtex: Phenylpropanoate diffusion extracellular to periplasm | Phenylpropanoate [extracellular space] <-> Phenylpropanoate [periplasm] | several | - | - | -
PPPNt2rpp: 3-phenylpropionate transport via proton symport, reversible, periplasmatic | proton [periplasm] + Phenylpropanoate [periplasm] <-> proton [cytosol] + Phenylpropanoate [cytosol] | several | - | - | -
PRO_Ltex: L-proline diffusion extracellular to periplasm | L-proline [extracellular space] <-> L-proline [periplasm] | several | - | - | -
PROPAT4tepp: Transport of Proline via Pat4, periplasmatic | L-proline [periplasm] <-> L-proline [cytosol] | several | - | - | -
PROabcpp: L-proline transport via ABC system, periplasmatic | ATP [cytosol] + Water [cytosol] + L-proline [periplasm] -> ADP [cytosol] + proton [cytosol] + hydrogenphosphate [cytosol] + L-proline [cytosol] | several | - | - | -
PROt2pp: L proline transport in via proton symport, periplasmatic | proton [periplasm] + L-proline [periplasm] -> proton [cytosol] + L-proline [cytosol] | several | - | - | -
PROt4pp: Na+/Proline-L Symporter, periplasmatic | Sodium [periplasm] + L-proline [periplasm] -> Sodium [cytosol] + L-proline [cytosol] | several | - | - | -
PTRCtex: Putrescine diffusion extracellular to periplasm | Putrescine [extracellular space] <-> Putrescine [periplasm] | several | - | - | -
PTRCabcpp: Putrescine-ABC transport, periplasmatic | ATP [cytosol] + Water [cytosol] + Putrescine [periplasm] -> ADP [cytosol] + proton [cytosol] + hydrogenphosphate [cytosol] + Putrescine [cytosol] | several | 3.6.3.31 | - | -
PTRCt2pp: putrescine transport in via proton symport, periplasmatic | proton [periplasm] + Putrescine [periplasm] -> proton [cytosol] + Putrescine [cytosol] | several | - | - | -
PYRtex: pyruvate diffusion extracellular to periplasm | Pyruvate [extracellular space] <-> Pyruvate [periplasm] | several | - | - | -
RIBFLVtex: Riboflavin diffusion extracellular to periplasm | Riboflavin [extracellular space] <-> Riboflavin [periplasm] | several | - | - | -
RIBFLVt2rpp: riboflavin transport in via proton symport reversible, periplasmatic | proton [periplasm] + Riboflavin [periplasm] <-> proton [cytosol] + Riboflavin [cytosol] | several | - | - | -
RIB_Dtex: D-ribose diffusion extracellular to periplasm | D-ribose [extracellular space] <-> D-ribose [periplasm] | several | - | - | -
RIBabcpp: D-ribose transport via ABC system, periplasmatic | ATP [cytosol] + Water [cytosol] + D-ribose [periplasm] -> ADP [cytosol] + proton [cytosol] + hydrogenphosphate [cytosol] + D-ribose [cytosol] | several | 3.6.3.17 | - | -
RIBABCtepp: D-ribose transport out via ABC system, periplasmatic | ATP [cytosol] + Water [cytosol] + D-ribose [cytosol] -> ADP [cytosol] + proton [cytosol] + hydrogenphosphate [cytosol] + D-ribose [periplasm] | several | - | - | -
RMNtex: L-Rhamnose diffusion extracellular to periplasm | L-Rhamnose [extracellular space] <-> L-Rhamnose [periplasm] | several | - | - | -
RMNt2pp: L-rhamnose transport via proton symport, periplasmatic | proton [periplasm] + L-Rhamnose [periplasm] <-> proton [cytosol] + L-Rhamnose [cytosol] | several | - | - | -
SALCNtex: Salicin diffusion extracellular to periplasm | Salicin [extracellular space] <-> Salicin [periplasm] | several | - | - | -
SALCptspp: salicin transport via PEP:Pyr PTS, periplasmatic | Phosphoenolpyruvate [cytosol] + Salicin [periplasm] -> Pyruvate [cytosol] + Salicin 6-phosphate [cytosol] | several | - | - | -
SBT_Dtex: D-glucitol diffusion extracellular to periplasm | D-glucitol [extracellular space] <-> D-glucitol [periplasm] | several | - | - | -
SBTptspp: D sorbitol transport via PEPPyr PTS, periplasmatic | Phosphoenolpyruvate [cytosol] + D-glucitol [periplasm] -> Pyruvate [cytosol] + D-Sorbitol 6-phosphate [cytosol] | several | - | - | -
SBTt6pp: D sorbitol transport in via proton symport, periplasmatic | proton [periplasm] + D-glucitol [periplasm] <-> proton [cytosol] + D-glucitol [cytosol] | several | - | - | -
SELNItex: selenite diffusion extracellular to periplasm | selenite [extracellular space] <-> selenite [periplasm] | several | - | - | -
SELtex: selenate diffusion extracellular to periplasm | selenate [extracellular space] <-> selenate [periplasm] | several | - | - | -
SER_Dtex: D-serine diffusion extracellular to periplasm | D-serine [extracellular space] <-> D-serine [periplasm] | several | - | - | -
DSERt2rpp: d_Serine transport via proton symport, periplasmatic | proton [periplasm] + D-serine [periplasm] <-> proton [cytosol] + D-serine [cytosol] | several | - | - | -
SER_Ltex: L-serine diffusion extracellular to periplasm | L-serine [extracellular space] <-> L-serine [periplasm] | several | - | - | -
r2471pp: Major Facilitator (Mfs) Tcdb:2.A.18.8.1, periplasmatic | proton [periplasm] + L-serine [periplasm] -> proton [cytosol] + L-serine [cytosol] | several | - | - | -
r2526pp: Major Facilitator (Mfs) Tcdb:2.A.1.44.1, periplasmatic | L-serine [periplasm] <-> L-serine [cytosol] | several | - | - | -
SHEMEtex: Siroheme diffusion extracellular to periplasm | Siroheme [extracellular space] <-> Siroheme [periplasm] | several | - | - | -
SHEMEabcpp: Siroheme transport via ABC system, periplasmatic | ATP [cytosol] + Water [cytosol] + Siroheme [periplasm] -> ADP [cytosol] + proton [cytosol] + hydrogenphosphate [cytosol] + Siroheme [cytosol] | several | - | - | -
SO4tex: sulfate diffusion extracellular to periplasm | sulfate [extracellular space] <-> sulfate [periplasm] | several | - | - | -
SULabcpp: sulfate transport via ABC system, periplasmatic | ATP [cytosol] + Water [cytosol] + sulfate [periplasm] -> ADP [cytosol] + proton [cytosol] + hydrogenphosphate [cytosol] + sulfate [cytosol] | several | 3.6.3.25 | - | -
SPMDtex: Spermidine diffusion extracellular to periplasm | Spermidine [extracellular space] <-> Spermidine [periplasm] | several | - | - | -
SPMDabcpp: spermidine transport via ABC system, periplasmatic | ATP [cytosol] + Water [cytosol] + Spermidine [periplasm] -> ADP [cytosol] + proton [cytosol] + hydrogenphosphate [cytosol] + Spermidine [cytosol] | several | 3.6.3.31 | - | -
SUCRtex: Sucrose diffusion extracellular to periplasm | Sucrose [extracellular space] <-> Sucrose [periplasm] | several | - | - | -
SUCptspp: sucrose transport via PEP:Pyr PTS, periplasmatic | Phosphoenolpyruvate [cytosol] + Sucrose [periplasm] -> Pyruvate [cytosol] + Sucrose 6-phosphate [cytosol] | several | - | - | -
THMtex: Thiamin diffusion extracellular to periplasm | Thiamin [extracellular space] <-> Thiamin [periplasm] | several | - | - | -
THMabcpp: thiamine transport via ABC system, periplasmatic | ATP [cytosol] + Water [cytosol] + Thiamin [periplasm] -> ADP [cytosol] + proton [cytosol] + hydrogenphosphate [cytosol] + Thiamin [cytosol] | several | - | - | -
THR_Ltex: L-threonine diffusion extracellular to periplasm | L-threonine [extracellular space] <-> L-threonine [periplasm] | several | - | - | -
THRt2rpp: L-threonine reversible transport via proton symport, periplasmatic | proton [periplasm] + L-threonine [periplasm] <-> proton [cytosol] + L-threonine [cytosol] | several | - | - | -
TMAOtex: Trimethylamine N-oxide diffusion extracellular to periplasm | Trimethylamine N-oxide [extracellular space] <-> Trimethylamine N-oxide [periplasm] | several | - | - | -
TMAtex: trimethylamine diffusion extracellular to periplasm | trimethylamine [extracellular space] <-> trimethylamine [periplasm] | several | - | - | -
TREtex: Trehalose diffusion extracellular to periplasm | Trehalose [extracellular space] <-> Trehalose [periplasm] | several | - | - | -
TREptspp: trehalose transport via PEP:Pyr PTS, periplasmatic | Phosphoenolpyruvate [cytosol] + Trehalose [periplasm] -> Pyruvate [cytosol] + alpha,alpha-Trehalose 6-phosphate [cytosol] | several | 2.7.1.69 | - | -
TRP_Ltex: L-tryptophan diffusion extracellular to periplasm | L-tryptophan [extracellular space] <-> L-tryptophan [periplasm] | several | - | - | -
TRPt2rpp: L-tryptophan reversible transport via proton symport, periplasmatic | proton [periplasm] + L-tryptophan [periplasm] <-> proton [cytosol] + L-tryptophan [cytosol] | several | - | - | -
TSULtex: thiosulfate(2-) diffusion extracellular to periplasm | thiosulfate(2-) [extracellular space] <-> thiosulfate(2-) [periplasm] | several | - | - | -
TSULabcpp: thiosulfate transport via ABC system, periplasmatic | ATP [cytosol] + Water [cytosol] + thiosulfate(2-) [periplasm] -> ADP [cytosol] + proton [cytosol] + hydrogenphosphate [cytosol] + thiosulfate(2-) [cytosol] | several | 3.6.3.25 | - | -
TTDCAtex: tetradecanoate (n-C14:0) diffusion extracellular to periplasm | tetradecanoate (n-C14:0) [extracellular space] <-> tetradecanoate (n-C14:0) [periplasm] | several | - | - | -
TTDCAt2pp: Tetradecanoate transport via proton symport, periplasmatic | proton [periplasm] + tetradecanoate (n-C14:0) [periplasm] -> proton [cytosol] + tetradecanoate (n-C14:0) [cytosol] | several | - | - | -
TYR_Ltex: L-tyrosine diffusion extracellular to periplasm | L-tyrosine [extracellular space] <-> L-tyrosine [periplasm] | several | - | - | -
TYRt2rpp: L-tyrosine reversible transport via proton symport, periplasmatic | proton [periplasm] + L-tyrosine [periplasm] <-> proton [cytosol] + L-tyrosine [cytosol] | several | - | - | -
URAtex: uracil diffusion extracellular to periplasm | uracil [extracellular space] <-> uracil [periplasm] | several | - | - | -
URAt2pp: uracil transport in via proton symport, periplasmatic | proton [periplasm] + uracil [periplasm] -> proton [cytosol] + uracil [cytosol] | several | - | - | -
VAL_Ltex: L-valine diffusion extracellular to periplasm | L-valine [extracellular space] <-> L-valine [periplasm] | several | - | - | -
VALabcpp: L-valine transport via ABC system, periplasmatic | ATP [cytosol] + Water [cytosol] + L-valine [periplasm] -> ADP [cytosol] + proton [cytosol] + hydrogenphosphate [cytosol] + L-valine [cytosol] | several | - | - | -
VALt2rpp: L-valine reversible transport via proton symport, periplasmatic | proton [periplasm] + L-valine [periplasm] <-> proton [cytosol] + L-valine [cytosol] | several | - | - | -
XANtex: Xanthine diffusion extracellular to periplasm | Xanthine [extracellular space] <-> Xanthine [periplasm] | several | - | - | -
XANt2pp: xanthine transport in via proton symport, periplasmatic | proton [periplasm] + Xanthine [periplasm] -> proton [cytosol] + Xanthine [cytosol] | several | - | - | -
XTSNtex: xanthosine diffusion extracellular to periplasm | xanthosine [extracellular space] <-> xanthosine [periplasm] | several | - | - | -
XTSNt2rpp: Xanthosine transport via proton symport (periplasm), periplasmatic | proton [periplasm] + xanthosine [periplasm] <-> proton [cytosol] + xanthosine [cytosol] | several | - | - | -
XYL_Dtex: aldehydo-D-xylose diffusion extracellular to periplasm | aldehydo-D-xylose [extracellular space] <-> aldehydo-D-xylose [periplasm] | several | - | - | -
XYLabcpp: D-xylose transport via ABC system, periplasmatic | ATP [cytosol] + Water [cytosol] + aldehydo-D-xylose [periplasm] -> ADP [cytosol] + proton [cytosol] + hydrogenphosphate [cytosol] + aldehydo-D-xylose [cytosol] | several | - | - | -
XYLtpp: D-Xylose Reversible Transport, periplasmatic | aldehydo-D-xylose [periplasm] <-> aldehydo-D-xylose [cytosol] | several | - | - | -
ZN2tex: Zinc diffusion extracellular to periplasm | Zinc [extracellular space] <-> Zinc [periplasm] | several | - | - | -
ZNabcpp: zinc transport via ABC system, periplasmatic | ATP [cytosol] + Water [cytosol] + Zinc [periplasm] -> ADP [cytosol] + proton [cytosol] + hydrogenphosphate [cytosol] + Zinc [cytosol] | several | 3.6.3.5 | - | -